AGORA 1.03 Bacteroides fragilis NCTC 9343: Tryptophan metabolism
Organism: Bacteroides fragilis NCTC 9343
10 reactions and 10 genes.

1. anthranilate synthase (ANS), EC 4.1.3.27
   chorismate + L-glutamine -> anthranilate + L-glutamate(1-) + H+ + pyruvate  (cytosol)
   Genes: 6666666.58860.peg.2758 and 6666666.58860.peg.2759

2. anthranilate phosphoribosyltransferase (ANPRT), EC 2.4.2.18
   anthranilate + 5-Phospho-alpha-D-ribose 1-diphosphate -> Diphosphate + N-(5-Phospho-D-ribosyl)anthranilate  (cytosol)
   Genes: 272559.17.peg.2688

3. phosphoribosylanthranilate isomerase (PRAI), EC 5.3.1.24
   N-(5-Phospho-D-ribosyl)anthranilate <-> 1-(2-Carboxyphenylamino)-1-deoxy-D-ribulose 5-phosphate  (cytosol)
   Genes: 272559.17.peg.2690

4. indole-3-glycerol-phosphate synthase (IGPS), EC 4.1.1.48
   1-(2-Carboxyphenylamino)-1-deoxy-D-ribulose 5-phosphate + H+ -> C-(3-Indolyl)-glycerol 3-phosphate + CO2 + H2O  (cytosol)
   Genes: 6666666.58860.peg.2761

5. tryptophan synthase (indoleglycerol phosphate) (TRPS1), EC 4.2.1.20
   C-(3-Indolyl)-glycerol 3-phosphate + L-serine -> Glyceraldehyde 3-phosphate + H2O + L-tryptophan  (cytosol)
   Genes: 6666666.58860.peg.1194 or 6666666.58860.peg.1703 or (6666666.58860.peg.2757 and 6666666.58860.peg.2763)

6. Tryptophanase (L-tryptophan) irreversible (TRPAS2i)
   H2O + L-tryptophan -> Indole + Ammonium + pyruvate  (cytosol)

7. tryptophan synthase (indole) (TRPS2), EC 4.2.1.122, 4.2.1.20
   Indole + L-serine -> H2O + L-tryptophan  (cytosol)
   Genes: 6666666.58860.peg.1194 or 6666666.58860.peg.1703 or (6666666.58860.peg.2757 and 6666666.58860.peg.2763)

8. tryptophan transaminase (TRPTA), EC 2.6.1.27
   2-Oxoglutarate + L-tryptophan <-> L-glutamate(1-) + Indolepyruvate  (cytosol)
   Genes: 272559.17.peg.3057

9. tryptophan synthase (indoleglycerol phosphate) (TRPS3), EC 4.1.2.8, 4.2.1.20
   C-(3-Indolyl)-glycerol 3-phosphate -> Glyceraldehyde 3-phosphate + Indole  (cytosol)
   Genes: 6666666.58860.peg.1194 or 6666666.58860.peg.1703 or (6666666.58860.peg.2757 and 6666666.58860.peg.2763)

10. anthranilate synthase 2 (ANS2), EC 4.1.3.27
   chorismate + Ammonium -> anthranilate + H2O + H+ + pyruvate  (cytosol)
   Genes: 6666666.58860.peg.2758 and 6666666.58860.peg.2759

Genes: 272559.17.peg.2688, 6666666.58860.peg.2758, 6666666.58860.peg.2759, 6666666.58860.peg.2761, 272559.17.peg.2690, 6666666.58860.peg.1194, 6666666.58860.peg.1703, 6666666.58860.peg.2757, 6666666.58860.peg.2763, 272559.17.peg.3057